Triacylglycerol Metabolism TG(15:0/15:1(9Z)/16:0) (SMP0006870, PW007728)

Organism: Saccharomyces cerevisiae
Category: Metabolite Pathway / Metabolic

Description:
A triglyceride (TG, triacylglycerol, TAG, or triacylglyceride) is an ester derived from glycerol and three fatty acids. The biosynthesis of triacylglycerol is localized to the endoplasmic reticulum membrane and starts with glycerol 3-phosphate reacting with acyl-CoA through a glycerol-3-phosphate O-acyltransferase resulting in the release of lysophosphatidic acid (LPA). This, in turn, reacts with an acyl-CoA through a lipase complex resulting in the release of CoA and phosphatidic acid. Phosphatidic acid reacts with water through a phosphatidic acid phosphohydrolase 1 resulting in the release of a phosphate and a diacylglycerol. This reaction can be reversed through a CTP-dependent diacylglycerol kinase. The diacylglycerol reacts in the endoplasmic reticulum with an acyl-CoA through a diacylglycerol O-acyltransferase resulting in the release of coenzyme A and a triacylglycerol. Triacylglycerol metabolism begins with a reaction with water through lipase resulting in the release of a fatty acid, hydrogen ion, and a diacylglycerol. Diacylglycerol then reacts with a lipase 3 resulting in the release of a fatty acid and a monoacylglycerol. Monoacylglycerol reacts with monoglyceride lipase resulting in the release of a fatty acid in glycerol.

Proteins:
Lipase 3 (TGL3, P40308); Lipase 2 (TGL2, P54857); Lipase 5 (TGL5, Q12043); Lipase 4 (TGL4, P36165); Diacylglycerol O-acyltransferase 1 (DGA1, Q08650); Sterol esterase TGL1 (TGL1, P34163); Monoglyceride lipase (YJU3, P28321); Glycerol-3-phosphate O-acyltransferase 2 (GPT2, P36148); Glycerol-3-phosphate O-acyltransferase 1 (SCT1, P32784); acyl-CoA:lyso-phospholipid acyltransferase (ALE1, Q08548); Probable 1-acyl-sn-glycerol-3-phosphate acyltransferase (SLC1, P33333); Lysophosphatidic acid:oleoyl-CoA acyltransferase 1 (LOA1, Q06508); glycerol-3-phosphate O-acyltransferase / dihydroxyacetone phosphate acyltransferase (GPT2, P36148); CTP-dependent diacylglycerol kinase 1 (DGK1, Q12382); Phosphatidic acid phosphohydrolase 1 (PAH1, P32567)

Metabolites:
CDP; Coenzyme A; Cytidine triphosphate; DG(15:0/15:1(9Z)/0:0); Fatty Acid; Glycerol; Glycerol 3-phosphate; Hydrogen Ion; LPA(15:0/0:0); MG(16:0/0:0/0:0); PA(15:0/15:1(9Z)); Palmitic acid; Phosphate; TG(15:0/15:1(9Z)/16:0); Water; long-chain fatty acyl-CoA

Reactions:
1. long-chain fatty acyl-CoA + Glycerol 3-phosphate => Coenzyme A + LPA(15:0/0:0); catalyst: glycerol-3-phosphate O-acyltransferase / dihydroxyacetone phosphate acyltransferase (GPT2); EC 2.3.1.15,2.3.1.42
2. long-chain fatty acyl-CoA + LPA(15:0/0:0) => Coenzyme A + PA(15:0/15:1(9Z)); catalyst: oleoyl-CoA: lysophosphatidate acyltransferase (LOA1, ALE1, TGL4, SLC1, TGL5); EC 2.3.1.23,2.3.1.51
3. PA(15:0/15:1(9Z)) + Water => DG(15:0/15:1(9Z)/0:0) + Phosphate; catalyst: Phosphatidic acid phosphohydrolase 1 (PAH1); EC 3.1.3.4
4. long-chain fatty acyl-CoA + DG(15:0/15:1(9Z)/0:0) => Coenzyme A + TG(15:0/15:1(9Z)/16:0); catalyst: Diacylglycerol O-acyltransferase 1 (DGA1); EC 2.3.1.20,2.3.1.22
5. Water + TG(15:0/15:1(9Z)/16:0) => Hydrogen Ion + Fatty Acid + DG(15:0/15:1(9Z)/0:0); catalyst: triacylglycerol lipase complex (TGL3, TGL4, TGL5, TGL1, TGL2); EC 3.1.1.13
6. Cytidine triphosphate + DG(15:0/15:1(9Z)/0:0) => PA(15:0/15:1(9Z)) + CDP + Hydrogen Ion; catalyst: CTP-dependent diacylglycerol kinase 1 (DGK1); EC 2.7.1.174
7. Water + DG(15:0/15:1(9Z)/0:0) => Palmitic acid + Hydrogen Ion + MG(16:0/0:0/0:0); catalyst: Lipase 3 (TGL3); EC 3.1.1.3
8. Water + MG(16:0/0:0/0:0) => Glycerol + Palmitic acid + Hydrogen Ion; catalyst: Monoglyceride lipase (YJU3); EC 3.1.1.23
9. DG(15:0/15:1(9Z)/0:0) + MG(16:0/0:0/0:0) => TG(15:0/15:1(9Z)/16:0)
10. long-chain fatty acyl-CoA + Glycerol 3-phosphate => Coenzyme A + LPA(15:0/0:0); catalyst: Glycerol-3-phosphate O-acyltransferase (GPT2, SCT1); EC 2.3.1.15,2.3.1.42

References:
PMID 10515935, PMID 16916618, PMID 16267052, PMID 22345606, PMID 11544256, PMID 8196765, PMID 24374639, PMID 7608137, PMID 1332308, PMID 9169874, PMID 8972579, PMID 8203164, PMID 8408076, PMID 9169867